Lactobacillus iners AB-1 (Tjmoutinho/Lactobacillus): Glycine, serine and threonine metabolism
Organism: Lactobacillus iners
7 reactions and 4 genes.
The model file names no subsystems; reactions are grouped by the subsystem or pathway that their identifiers have in BiGG, VMH, KEGG or MetaCyc, so a group may be only a fragment of its pathway.

reaction | equation | compartment | EC | gene rule | PMID
rxn00165_c: L-serine ammonia-lyase | L-Serine → NH3 + Pyruvate | cytosol | 4.2.1.13, 4.3.1.17, 4.3.1.19 | 713605_._5_._peg_._994 and 713605_._5_._peg_._995 | -
rxn01102_c: ATP:(R)-glycerate 3-phosphotransferase | ATP + Glycerate ⇌ ADP + H+ + 3-Phosphoglycerate | cytosol | 2.7.1.31 | 713605_._5_._peg_._169 | -
rxn12191_c: rxn12191 | NADP + Choline ⇌ NADPH + H+ + Betaine aldehyde | cytosol | 1.1.1.-, 1.1.1.1 | 713605_._5_._peg_._1201 | -
rxn10770_c: choline dehydrogenase | NAD + Choline ⇌ NADH + H+ + Betaine aldehyde | cytosol | 1.1.1.1 | 713605_._5_._peg_._1201 | -
rxn00270_c: S-Adenosyl-L-methionine:glycine N-methyltransferase | S-Adenosyl-homocysteine + H+ + Sarcosine → S-Adenosyl-L-methionine + Glycine | cytosol | 2.1.1.156, 2.1.1.162, 2.1.1.20 | - | -
rxn00692_c: 5,10-Methylenetetrahydrofolate:glycine hydroxymethyltransferase | L-Serine + Tetrahydrofolate → H2O + Glycine + 5-10-Methylenetetrahydrofolate | cytosol | 2.1.2.1 | - | -
rxn02028_c: Trimethylaminoacetate:L-homosysteine S-methyltransferase | Homocysteine + BET → L-Methionine + Dimethylglycine | cytosol | 2.1.1.5 | - | -

Genes: 713605_._5_._peg_._994, 713605_._5_._peg_._995, 713605_._5_._peg_._169, 713605_._5_._peg_._1201